A KEGG organism pathway
Organism: Methanosarcina mazei Tuc01 (Prokaryotes > Archaea > Methanobacteriota > Methanosarcina)
The steps and any description are KEGG's general ones. This genome's genes are matched to them by orthology.
Only part of this genome's gene assignments is listed here.

Reactions:
* D-Glucose 1-phosphate => dTDP-glucose. dTTP + D-Glucose 1-phosphate <=> Diphosphate + dTDP-glucose (R02328, EC 2.7.7.24). Catalysed by glucose-1-phosphate thymidylyltransferase: MmTuc01_0304, MmTuc01_2271; UDP-N-acetylglucosamine diphosphorylase / glucose-1-phosphate thymidylyltransferase / UDP-N-acetylgalactosamine diphosphorylase / glucosamine-1-phosphate N-acetyltransferase / galactosamine-1-phosphate N-acetyltransferase: MmTuc01_0307.
* dTDP-glucose => dTDP-4-oxo-6-deoxy-D-glucose. dTDP-glucose <=> dTDP-4-oxo-6-deoxy-D-glucose + H2O (R06513, EC 4.2.1.46). Catalysed by dTDP-glucose 4,6-dehydratase: MmTuc01_1219.

Name of this pathway: Acarbose and validamycin biosynthesis - Methanosarcina mazei Tuc01
KEGG pathway mmaz00525
Class: Metabolism > Biosynthesis of other secondary metabolites
